Reactions with no subsystem in Rhodotorula toruloides NP11 (part 2 of 5)
Subsystem of Rhodosporidium toruloides-GEM_v1.3.0 (ranaabarghout/kinGEMs), a genome-scale metabolic model of Rhodotorula toruloides NP11. It holds 971 reactions and 253 genes.

reaction | equation | compartment | EC | gene rule | PMID
t_0466: PI 3-P phosphatase (1-18:0, 2-18:2), cell envelope | 1-phosphatidyl-1D-myo-inositol 3-phosphate (1-18:0, 2-18:2) + H2O → 1-phosphatidyl-1D-myo-inositol (1-18:0, 2-18:2) + phosphate | cell envelope | - | RHTO_02964 | -
t_0412: phosphatidylinositol 4-kinase (1-18:0, 2-18:2), cell envelope | 1-phosphatidyl-1D-myo-inositol (1-18:0, 2-18:2) + ATP → 1-phosphatidyl-1D-myo-inositol 4-phosphate (1-18:0, 2-18:2) + H+ + ADP | cell envelope | - | RHTO_02338 or RHTO_02780 or RHTO_03971 | -
t_0496: PI 4-P 5-kinase (1-18:0, 2-18:2), cell envelope | 1-phosphatidyl-1D-myo-inositol 4-phosphate (1-18:0, 2-18:2) + ATP → 1-phosphatidyl-1D-myo-inositol 4,5-bisphosphate (1-18:0, 2-18:2) + H+ + ADP | cell envelope | - | RHTO_00646 | -
t_0478: PI 4,5-P2 phosphatase (1-18:0, 2-18:2), cell envelope | 1-phosphatidyl-1D-myo-inositol 4,5-bisphosphate (1-18:0, 2-18:2) + H2O → 1-phosphatidyl-1D-myo-inositol 4-phosphate (1-18:0, 2-18:2) + phosphate | cell envelope | - | RHTO_02964 | -
t_0502: PI 4-P phosphatase (1-18:0, 2-18:2), cell envelope | 1-phosphatidyl-1D-myo-inositol 4-phosphate (1-18:0, 2-18:2) + H2O → 1-phosphatidyl-1D-myo-inositol (1-18:0, 2-18:2) + phosphate | cell envelope | - | RHTO_02964 | -
t_0520: PI phospholipase B (1-18:0, 2-18:2), cell envelope | 1-phosphatidyl-1D-myo-inositol (1-18:0, 2-18:2) + H2O → linoleate + H+ + 1-acylglycerophosphoinositol (18:0) | cell envelope | - | RHTO_04785 | -
t_0449: PI 3,5-P2 phosphatase (1-18:0, 2-18:3), cell envelope | 1-phosphatidyl-1D-myo-inositol 3,5-bisphosphate (1-18:0, 2-18:3) + H2O → 1-phosphatidyl-1D-myo-inositol 3-phosphate (1-18:0, 2-18:3) + phosphate | cell envelope | - | RHTO_02964 | -
t_0467: PI 3-P phosphatase (1-18:0, 2-18:3), cell envelope | 1-phosphatidyl-1D-myo-inositol 3-phosphate (1-18:0, 2-18:3) + H2O → 1-phosphatidyl-1D-myo-inositol (1-18:0, 2-18:3) + phosphate | cell envelope | - | RHTO_02964 | -
t_0413: phosphatidylinositol 4-kinase (1-18:0, 2-18:3), cell envelope | 1-phosphatidyl-1D-myo-inositol (1-18:0, 2-18:3) + ATP → 1-phosphatidyl-1D-myo-inositol 4-phosphate (1-18:0, 2-18:3) + H+ + ADP | cell envelope | - | RHTO_02338 or RHTO_02780 or RHTO_03971 | -
t_0497: PI 4-P 5-kinase (1-18:0, 2-18:3), cell envelope | 1-phosphatidyl-1D-myo-inositol 4-phosphate (1-18:0, 2-18:3) + ATP → 1-phosphatidyl-1D-myo-inositol 4,5-bisphosphate (1-18:0, 2-18:3) + H+ + ADP | cell envelope | - | RHTO_00646 | -
t_0479: PI 4,5-P2 phosphatase (1-18:0, 2-18:3), cell envelope | 1-phosphatidyl-1D-myo-inositol 4,5-bisphosphate (1-18:0, 2-18:3) + H2O → 1-phosphatidyl-1D-myo-inositol 4-phosphate (1-18:0, 2-18:3) + phosphate | cell envelope | - | RHTO_02964 | -
t_0503: PI 4-P phosphatase (1-18:0, 2-18:3), cell envelope | 1-phosphatidyl-1D-myo-inositol 4-phosphate (1-18:0, 2-18:3) + H2O → 1-phosphatidyl-1D-myo-inositol (1-18:0, 2-18:3) + phosphate | cell envelope | - | RHTO_02964 | -
t_0521: PI phospholipase B (1-18:0, 2-18:3), cell envelope | 1-phosphatidyl-1D-myo-inositol (1-18:0, 2-18:3) + H2O → linolenate + H+ + 1-acylglycerophosphoinositol (18:0) | cell envelope | - | RHTO_04785 | -
t_0469: PI 3-P phosphatase (1-16:0, 2-18:2), Golgi membrane | 1-phosphatidyl-1D-myo-inositol 3-phosphate (1-16:0, 2-18:2) + H2O → 1-phosphatidyl-1D-myo-inositol (1-16:0, 2-18:2) + phosphate | Golgi membrane | - | RHTO_02964 | -
t_0421: phosphatidylinositol 4-kinase (1-16:0, 2-18:2), Golgi membrane | 1-phosphatidyl-1D-myo-inositol (1-16:0, 2-18:2) + ATP → 1-phosphatidyl-1D-myo-inositol 4-phosphate (1-16:0, 2-18:2) + H+ + ADP | Golgi membrane | - | (RHTO_04987 and RHTO_02780) or RHTO_03971 | -
t_0511: PI 4-P phosphatase (1-16:0, 2-18:2), Golgi membrane | 1-phosphatidyl-1D-myo-inositol 4-phosphate (1-16:0, 2-18:2) + H2O → 1-phosphatidyl-1D-myo-inositol (1-16:0, 2-18:2) + phosphate | Golgi membrane | - | RHTO_03093 or RHTO_06596 | -
t_0470: PI 3-P phosphatase (1-16:0, 2-18:3), Golgi membrane | 1-phosphatidyl-1D-myo-inositol 3-phosphate (1-16:0, 2-18:3) + H2O → 1-phosphatidyl-1D-myo-inositol (1-16:0, 2-18:3) + phosphate | Golgi membrane | - | RHTO_02964 | -
t_0422: phosphatidylinositol 4-kinase (1-16:0, 2-18:3), Golgi membrane | 1-phosphatidyl-1D-myo-inositol (1-16:0, 2-18:3) + ATP → 1-phosphatidyl-1D-myo-inositol 4-phosphate (1-16:0, 2-18:3) + H+ + ADP | Golgi membrane | - | (RHTO_04987 and RHTO_02780) or RHTO_03971 | -
t_0512: PI 4-P phosphatase (1-16:0, 2-18:3), Golgi membrane | 1-phosphatidyl-1D-myo-inositol 4-phosphate (1-16:0, 2-18:3) + H2O → 1-phosphatidyl-1D-myo-inositol (1-16:0, 2-18:3) + phosphate | Golgi membrane | - | RHTO_03093 or RHTO_06596 | -
t_0472: PI 3-P phosphatase (1-18:0, 2-18:2), Golgi membrane | 1-phosphatidyl-1D-myo-inositol 3-phosphate (1-18:0, 2-18:2) + H2O → 1-phosphatidyl-1D-myo-inositol (1-18:0, 2-18:2) + phosphate | Golgi membrane | - | RHTO_02964 | -
t_0424: phosphatidylinositol 4-kinase (1-18:0, 2-18:2), Golgi membrane | 1-phosphatidyl-1D-myo-inositol (1-18:0, 2-18:2) + ATP → 1-phosphatidyl-1D-myo-inositol 4-phosphate (1-18:0, 2-18:2) + H+ + ADP | Golgi membrane | - | (RHTO_04987 and RHTO_02780) or RHTO_03971 | -
t_0514: PI 4-P phosphatase (1-18:0, 2-18:2), Golgi membrane | 1-phosphatidyl-1D-myo-inositol 4-phosphate (1-18:0, 2-18:2) + H2O → 1-phosphatidyl-1D-myo-inositol (1-18:0, 2-18:2) + phosphate | Golgi membrane | - | RHTO_03093 or RHTO_06596 | -
t_0473: PI 3-P phosphatase (1-18:0, 2-18:3), Golgi membrane | 1-phosphatidyl-1D-myo-inositol 3-phosphate (1-18:0, 2-18:3) + H2O → 1-phosphatidyl-1D-myo-inositol (1-18:0, 2-18:3) + phosphate | Golgi membrane | - | RHTO_02964 | -
t_0425: phosphatidylinositol 4-kinase (1-18:0, 2-18:3), Golgi membrane | 1-phosphatidyl-1D-myo-inositol (1-18:0, 2-18:3) + ATP → 1-phosphatidyl-1D-myo-inositol 4-phosphate (1-18:0, 2-18:3) + H+ + ADP | Golgi membrane | - | (RHTO_04987 and RHTO_02780) or RHTO_03971 | -
t_0515: PI 4-P phosphatase (1-18:0, 2-18:3), Golgi membrane | 1-phosphatidyl-1D-myo-inositol 4-phosphate (1-18:0, 2-18:3) + H2O → 1-phosphatidyl-1D-myo-inositol (1-18:0, 2-18:3) + phosphate | Golgi membrane | - | RHTO_03093 or RHTO_06596 | -
t_0504: PI 4-P phosphatase (1-16:0, 2-18:1), endoplasmic reticulum membrane | H2O + 1-phosphatidyl-1D-myo-inositol 4-phosphate (1-16:0, 2-18:1) → phosphate + 1-phosphatidyl-1D-myo-inositol (1-16:0, 2-18:1) | endoplasmic reticulum membrane | - | RHTO_02964 | -
t_0505: PI 4-P phosphatase (1-16:0, 2-18:2), endoplasmic reticulum membrane | 1-phosphatidyl-1D-myo-inositol 4-phosphate (1-16:0, 2-18:2) + H2O → 1-phosphatidyl-1D-myo-inositol (1-16:0, 2-18:2) + phosphate | endoplasmic reticulum membrane | - | RHTO_02964 | -
t_0506: PI 4-P phosphatase (1-16:0, 2-18:3), endoplasmic reticulum membrane | 1-phosphatidyl-1D-myo-inositol 4-phosphate (1-16:0, 2-18:3) + H2O → 1-phosphatidyl-1D-myo-inositol (1-16:0, 2-18:3) + phosphate | endoplasmic reticulum membrane | - | RHTO_02964 | -
t_0507: PI 4-P phosphatase (1-18:0, 2-18:1), endoplasmic reticulum membrane | H2O + 1-phosphatidyl-1D-myo-inositol 4-phosphate (1-18:0, 2-18:1) → phosphate + 1-phosphatidyl-1D-myo-inositol (1-18:0, 2-18:1) | endoplasmic reticulum membrane | - | RHTO_02964 | -
t_0508: PI 4-P phosphatase (1-18:0, 2-18:2), endoplasmic reticulum membrane | 1-phosphatidyl-1D-myo-inositol 4-phosphate (1-18:0, 2-18:2) + H2O → 1-phosphatidyl-1D-myo-inositol (1-18:0, 2-18:2) + phosphate | endoplasmic reticulum membrane | - | RHTO_02964 | -
t_0509: PI 4-P phosphatase (1-18:0, 2-18:3), endoplasmic reticulum membrane | 1-phosphatidyl-1D-myo-inositol 4-phosphate (1-18:0, 2-18:3) + H2O → 1-phosphatidyl-1D-myo-inositol (1-18:0, 2-18:3) + phosphate | endoplasmic reticulum membrane | - | RHTO_02964 | -
t_0529: PS decarboxylase (1-16:0, 2-18:2), mitochondrial membrane | phosphatidyl-L-serine (1-16:0, 2-18:2) + H+ → phosphatidylethanolamine (1-16:0, 2-18:2) + CO2 | mitochondrial membrane | - | RHTO_07994 | -
t_0530: PS decarboxylase (1-16:0, 2-18:3), mitochondrial membrane | phosphatidyl-L-serine (1-16:0, 2-18:3) + H+ → phosphatidylethanolamine (1-16:0, 2-18:3) + CO2 | mitochondrial membrane | - | RHTO_07994 | -
t_0532: PS decarboxylase (1-18:0, 2-18:2), mitochondrial membrane | phosphatidyl-L-serine (1-18:0, 2-18:2) + H+ → phosphatidylethanolamine (1-18:0, 2-18:2) + CO2 | mitochondrial membrane | - | RHTO_07994 | -
t_0533: PS decarboxylase (1-18:0, 2-18:3), mitochondrial membrane | phosphatidyl-L-serine (1-18:0, 2-18:3) + H+ → phosphatidylethanolamine (1-18:0, 2-18:3) + CO2 | mitochondrial membrane | - | RHTO_07994 | -
t_0535: PS decarboxylase (1-16:0, 2-18:2), vacuolar membrane | phosphatidyl-L-serine (1-16:0, 2-18:2) + H+ → phosphatidylethanolamine (1-16:0, 2-18:2) + CO2 | vacuolar membrane | - | RHTO_01587 or RHTO_03399 | -
t_0536: PS decarboxylase (1-16:0, 2-18:3), vacuolar membrane | phosphatidyl-L-serine (1-16:0, 2-18:3) + H+ → phosphatidylethanolamine (1-16:0, 2-18:3) + CO2 | vacuolar membrane | - | RHTO_01587 or RHTO_03399 | -
t_0538: PS decarboxylase (1-18:0, 2-18:2), vacuolar membrane | phosphatidyl-L-serine (1-18:0, 2-18:2) + H+ → phosphatidylethanolamine (1-18:0, 2-18:2) + CO2 | vacuolar membrane | - | RHTO_01587 or RHTO_03399 | -
t_0539: PS decarboxylase (1-18:0, 2-18:3), vacuolar membrane | phosphatidyl-L-serine (1-18:0, 2-18:3) + H+ → phosphatidylethanolamine (1-18:0, 2-18:3) + CO2 | vacuolar membrane | - | RHTO_01587 or RHTO_03399 | -
t_0541: PS phospholipase B (1-16:0, 2-18:2), cell envelope | phosphatidyl-L-serine (1-16:0, 2-18:2) + H2O → linoleate + H+ + 1-acylglycerophosphoserine (16:0) | cell envelope | - | RHTO_04785 | -
t_0542: PS phospholipase B (1-16:0, 2-18:3), cell envelope | phosphatidyl-L-serine (1-16:0, 2-18:3) + H2O → linolenate + H+ + 1-acylglycerophosphoserine (16:0) | cell envelope | - | RHTO_04785 | -
t_0544: PS phospholipase B (1-18:0, 2-18:2), cell envelope | phosphatidyl-L-serine (1-18:0, 2-18:2) + H2O → linoleate + H+ + 1-acylglycerophosphoserine (18:0) | cell envelope | - | RHTO_04785 | -
t_0545: PS phospholipase B (1-18:0, 2-18:3), cell envelope | phosphatidyl-L-serine (1-18:0, 2-18:3) + H2O → linolenate + H+ + 1-acylglycerophosphoserine (18:0) | cell envelope | - | RHTO_04785 | -
t_0846: palmitate [cytoplasmcell envelope] SLIME rxn | palmitate → 0.25743 fatty acid backbone + 0.25642 C16:0 chain | cytoplasm | - | - | -
r_4063: lipid backbone pseudoreaction | 0.00184546 1-monoglyceride backbone [lipid particle] + 0.00265585 1-phosphatidyl-1D-myo-inositol backbone [cytoplasm] + 0.0200199 ergosterol [cytoplasm] + 0.0524592 fatty acid backbone [cytoplasm] + 0.00414832 phosphatidylcholine backbone [cytoplasm] + 0.00320453 phosphatidylethanolamine backbone [cytoplasm] + 0.0362119 triglyceride backbone [cytoplasm] + 0.0105136 phosphatidyl-L-serine backbone [endoplasmic reticulum membrane] + 0.0123293 diglyceride backbone [cytoplasm] + 0.000482881 cardiolipin backbone [mitochondrial membrane] → lipid backbone [cytoplasm] | several | - | - | -
r_2108: lipid pseudoreaction - merge | lipid backbone + lipid chain → lipid | cytoplasm | - | - | -
r_4041: biomass pseudoreaction | 140.9 ATP + 140.9 H2O + lipid + 0.00099 riboflavin + 0.02 sulphate + 1e-06 heme a + protein + carbohydrate + RNA + DNA → 140.9 ADP + biomass + 140.9 H+ + 140.9 phosphate | cytoplasm | - | - | -
r_4065: lipid chain pseudoreaction | 0.0277687 C18:2 chain + 0.0139919 C18:3 chain + 0.0196609 C16:0 chain + 0.00926728 C18:0 chain + 0.0438342 C18:1 chain → lipid chain | cytoplasm | - | - | -
t_0847: stearate [cytoplasmcell envelope] SLIME rxn | stearate → 0.28549 fatty acid backbone + 0.28448 C18:0 chain | cytoplasm | - | - | -
t_0848: oleate [cytoplasmcell envelope] SLIME rxn | oleate → 0.28347 fatty acid backbone + 0.28246 C18:1 chain | cytoplasm | - | - | -
t_0849: linoleate [cytoplasmcell envelope] SLIME rxn | linoleate → 0.28044 C18:2 chain + 0.28145 fatty acid backbone | cytoplasm | - | - | -
t_0850: linolenate [cytoplasmcell envelope] SLIME rxn | linolenate → 0.27843 C18:3 chain + 0.27944 fatty acid backbone | cytoplasm | - | - | -
r_0012_reverse | H+ + L-glutamate + NADH → 1-pyrroline-5-carboxylate + 2 H2O + NAD | mitochondrion | - | RHTO_07378 | -
r_0023_reverse | 2-isopropylmalate → 2-isopropylmaleic acid + H2O | cytoplasm | - | RHTO_07040 | -
r_0060_reverse | 2-isopropylmaleic acid + H2O → (2R,3S)-3-isopropylmalate | cytoplasm | - | RHTO_07040 | -
r_0059: 3-isopropylmalate 3-methyltransferase | (2R,3S)-3-isopropylmalate + S-adenosyl-L-methionine → 3-hydroxy-2-isopropyl-4-methoxy-4-oxobutanoate + S-adenosyl-L-homocysteine | cytoplasm | 2.1.1.145 | RHTO_02367 | -
r_4233_reverse | S-adenosyl-L-homocysteine + Protein C-terminal S-farnesyl-L-cysteine methyl ester → S-adenosyl-L-methionine + Protein C-terminal S-farnesyl-L-cysteine | cytoplasm | - | RHTO_04658 | -
r_4312_reverse | H+ + S-adenosyl-L-homocysteine + anserine → S-adenosyl-L-methionine + carnosine | cytoplasm | - | RHTO_05909 | -
r_0087_reverse | S-methyl-5-thio-D-ribulose 1-phosphate → S-methyl-5-thio-alpha-D-ribose 1-phosphate | cytoplasm | - | RHTO_04459 | -
r_0099_reverse | acetyl-ACP + CoA → acetyl-CoA + ACP1 | mitochondrion | - | RHTO_01048 | -
r_4039_reverse | acetyl-CoA + succinate → acetate + succinyl-CoA | mitochondrion | - | RHTO_07106 | -
r_4249_reverse | acetate + L-cysteine → O-acetyl-L-serine + hydrogen sulfide | mitochondrion | - | RHTO_06139 | -
t_0053_reverse | octanoyl-CoA + acetyl-CoA → 3-oxodecanoyl-CoA + CoA | mitochondrion | - | RHTO_00476 | -
t_0041_reverse | 3-oxodecanoyl-CoA + H+ + NADH → (R)-3-hydroxydecanoyl-CoA + NAD | mitochondrion | - | RHTO_05520 | -
t_0029_reverse | (R)-3-hydroxydecanoyl-CoA → trans-dec-2-enoyl-CoA + H2O | mitochondrion | - | RHTO_02517 or RHTO_04298 or RHTO_05407 | -
t_0065_reverse | trans-dec-2-enoyl-CoA + FADH2 → decanoyl-CoA + FAD | mitochondrion | - | RHTO_00397 or RHTO_01625 or RHTO_03594 or RHTO_04579 or RHTO_04971 or RHTO_05797 or RHTO_05970 or RHTO_06738 | -
t_0055_reverse | decanoyl-CoA + acetyl-CoA → 3-oxolauroyl-CoA + CoA | mitochondrion | - | RHTO_00476 | -
t_0043_reverse | 3-oxolauroyl-CoA + H+ + NADH → (R)-3-hydroxylauroyl-CoA + NAD | mitochondrion | - | RHTO_05520 | -
t_0031_reverse | (R)-3-hydroxylauroyl-CoA → trans-dodec-2-enoyl-CoA + H2O | mitochondrion | - | RHTO_02517 or RHTO_04298 or RHTO_05407 | -
t_0067_reverse | trans-dodec-2-enoyl-CoA + FADH2 → lauroyl-CoA + FAD | mitochondrion | - | RHTO_00397 or RHTO_01625 or RHTO_03594 or RHTO_04579 or RHTO_04971 or RHTO_05797 or RHTO_05970 or RHTO_06738 | -
t_0059_reverse | lauroyl-CoA + acetyl-CoA → 3-oxotetradecanoyl-CoA + CoA | mitochondrion | - | RHTO_00476 | -
t_0051_reverse | 3-oxotetradecanoyl-CoA + H+ + NADH → (S)-3-hydroxytetradecanoyl-CoA + NAD | mitochondrion | - | RHTO_05520 | -
t_0039_reverse | (S)-3-hydroxytetradecanoyl-CoA → trans-tetradec-2-enoyl-CoA + H2O | mitochondrion | - | RHTO_02517 or RHTO_04298 or RHTO_05407 | -
t_0075_reverse | trans-tetradec-2-enoyl-CoA + FADH2 → myristoyl-CoA + FAD | mitochondrion | - | RHTO_00397 or RHTO_01625 or RHTO_03594 or RHTO_04579 or RHTO_04971 or RHTO_05797 or RHTO_05970 or RHTO_06738 | -
t_0060_reverse | myristoyl-CoA + acetyl-CoA → 3-oxopalmitoyl-CoA + CoA | mitochondrion | - | RHTO_00476 | -
t_0045_reverse | 3-oxopalmitoyl-CoA + H+ + NADH → (S)-3-hydroxypalmitoyl-CoA + NAD | mitochondrion | - | RHTO_05520 | -
t_0033_reverse | (S)-3-hydroxypalmitoyl-CoA → hexadec-2-enoyl-CoA + H2O | mitochondrion | - | RHTO_02517 or RHTO_04298 or RHTO_05407 | -
t_0069_reverse | hexadec-2-enoyl-CoA + FADH2 → palmitoyl-CoA + FAD | mitochondrion | - | RHTO_00397 or RHTO_01625 or RHTO_03594 or RHTO_04579 or RHTO_04971 or RHTO_05797 or RHTO_05970 or RHTO_06738 | -
t_0061_reverse | palmitoyl-CoA + acetyl-CoA → 3-oxooctadecanoyl-CoA + CoA | mitochondrion | - | RHTO_00476 | -
t_0048_reverse | 3-oxooctadecanoyl-CoA + H+ + NADH → 3-hydroxyoctadecanoyl-CoA + NAD | mitochondrion | - | RHTO_05520 | -
t_0036_reverse | 3-hydroxyoctadecanoyl-CoA → trans-octadec-2-enoyl-CoA + H2O | mitochondrion | - | RHTO_02517 or RHTO_04298 or RHTO_05407 | -
t_0072_reverse | trans-octadec-2-enoyl-CoA + FADH2 → stearoyl-CoA + FAD | mitochondrion | - | RHTO_00397 or RHTO_01625 or RHTO_03594 or RHTO_04579 or RHTO_04971 or RHTO_05797 or RHTO_05970 or RHTO_06738 | -
t_0062_reverse | stearoyl-CoA + acetyl-CoA → 3-oxoicosanoyl-CoA + CoA | mitochondrion | - | RHTO_00476 | -
t_0047_reverse | 3-oxoicosanoyl-CoA + H+ + NADH → (R)-3-hydroxyicosanoyl-CoA + NAD | mitochondrion | - | RHTO_05520 | -
t_0035_reverse | (R)-3-hydroxyicosanoyl-CoA → trans-icos-2-enoyl-CoA + H2O | mitochondrion | - | RHTO_02517 or RHTO_04298 or RHTO_05407 | -
t_0071_reverse | trans-icos-2-enoyl-CoA + FADH2 → icosanoyl-CoA + FAD | mitochondrion | - | RHTO_00397 or RHTO_01625 or RHTO_03594 or RHTO_04579 or RHTO_04971 or RHTO_05797 or RHTO_05970 or RHTO_06738 | -
t_0058_reverse | icosanoyl-CoA + acetyl-CoA → 3-oxodocosanoyl-CoA + CoA | mitochondrion | - | RHTO_00476 | -
t_0042_reverse | 3-oxodocosanoyl-CoA + H+ + NADH → (R)-3-hydroxydocosanoyl-CoA + NAD | mitochondrion | - | RHTO_05520 | -
t_0030_reverse | (R)-3-hydroxydocosanoyl-CoA → trans-docos-2-enoyl-CoA + H2O | mitochondrion | - | RHTO_02517 or RHTO_04298 or RHTO_05407 | -
t_0066_reverse | trans-docos-2-enoyl-CoA + FADH2 → docosanoyl-CoA + FAD | mitochondrion | - | RHTO_00397 or RHTO_01625 or RHTO_03594 or RHTO_04579 or RHTO_04971 or RHTO_05797 or RHTO_05970 or RHTO_06738 | -
t_0056_reverse | docosanoyl-CoA + acetyl-CoA → 3-oxotetracosanoyl-CoA + CoA | mitochondrion | - | RHTO_00476 | -
t_0050_reverse | 3-oxotetracosanoyl-CoA + H+ + NADH → (R)-3-hydroxytetracosanoyl-CoA + NAD | mitochondrion | - | RHTO_05520 | -
t_0038_reverse | (R)-3-hydroxytetracosanoyl-CoA → trans-tetracos-2-enoyl-CoA + H2O | mitochondrion | - | RHTO_02517 or RHTO_04298 or RHTO_05407 | -
t_0074_reverse | trans-tetracos-2-enoyl-CoA + FADH2 → tetracosanoyl-CoA + FAD | mitochondrion | - | RHTO_00397 or RHTO_01625 or RHTO_03594 or RHTO_04579 or RHTO_04971 or RHTO_05797 or RHTO_05970 or RHTO_06738 | -
t_0063_reverse | tetracosanoyl-CoA + acetyl-CoA → 3-oxohexacosanoyl-CoA + CoA | mitochondrion | - | RHTO_00476 | -
t_0044_reverse | 3-oxohexacosanoyl-CoA + H+ + NADH → (S)-3-hydroxyhexacosanoyl-CoA + NAD | mitochondrion | - | RHTO_05520 | -
t_0032_reverse | (S)-3-hydroxyhexacosanoyl-CoA → trans-hexacos-2-enoyl-CoA + H2O | mitochondrion | - | RHTO_02517 or RHTO_04298 or RHTO_05407 | -
t_0068_reverse | trans-hexacos-2-enoyl-CoA + FADH2 → hexacosanoyl-CoA + FAD | mitochondrion | - | RHTO_00397 or RHTO_01625 or RHTO_03594 or RHTO_04579 or RHTO_04971 or RHTO_05797 or RHTO_05970 or RHTO_06738 | -
t_0054_reverse | butanoyl-CoA + acetyl-CoA → 3-oxohexanoyl-CoA + CoA | mitochondrion | - | RHTO_00476 | -
t_0046_reverse | 3-oxohexanoyl-CoA + H+ + NADH → (R)-3-hydroxyhexanoyl-CoA + NAD | mitochondrion | - | RHTO_05520 | -
t_0034_reverse | (R)-3-hydroxyhexanoyl-CoA → trans-hex-2-enoyl-CoA + H2O | mitochondrion | - | RHTO_02517 or RHTO_04298 or RHTO_05407 | -
t_0070_reverse | trans-hex-2-enoyl-CoA + FADH2 → hexanoyl-CoA + FAD | mitochondrion | - | RHTO_00397 or RHTO_01625 or RHTO_03594 or RHTO_04579 or RHTO_04971 or RHTO_05797 or RHTO_05970 or RHTO_06738 | -
t_0057_reverse | hexanoyl-CoA + acetyl-CoA → 3-oxooctanoyl-CoA + CoA | mitochondrion | - | RHTO_00476 | -
t_0049_reverse | 3-oxooctanoyl-CoA + H+ + NADH → (R)-3-hydroxyoctanoyl-CoA + NAD | mitochondrion | - | RHTO_05520 | -
t_0037_reverse | (R)-3-hydroxyoctanoyl-CoA → trans-oct-2-enoyl-CoA + H2O | mitochondrion | - | RHTO_02517 or RHTO_04298 or RHTO_05407 | -
t_0073_reverse | trans-oct-2-enoyl-CoA + FADH2 → octanoyl-CoA + FAD | mitochondrion | - | RHTO_00397 or RHTO_01625 or RHTO_03594 or RHTO_04579 or RHTO_04971 or RHTO_05797 or RHTO_05970 or RHTO_06738 | -
r_4280_reverse | ACP1 + Protein N6-(octanoyl)lysine → octanoyl-ACP + Apoprotein | mitochondrion | - | RHTO_05417 | -
r_4281_reverse | ACP1 + Protein N6-(lipoyl)lysine → Apoprotein + Lipoyl-[acp] | mitochondrion | - | RHTO_05417 | -
r_4324_reverse | 2 L-methionine + Lipoyl-[acp] + 2 5'-Deoxyadenosine → octanoyl-ACP + 2 S-adenosyl-L-methionine + 2 Sulfur donor | mitochondrion | - | RHTO_03571 | -
r_0117_reverse | (2S,3R)-3-hydroxybutane-1,2,3-tricarboxylic acid → 2-methylcitrate | mitochondrion | - | RHTO_05042 | -
r_0126_reverse | CoA + episteryl oleate → oleoyl-CoA + episterol | endoplasmic reticulum membrane | - | RHTO_00726 | -
t_0083: 1-acyl-sn-glycerol-3-phosphate acyltransferase (1-16:0, 2-18:1), endoplasmic reticulum membrane | oleoyl-CoA + 1-acyl-sn-glycerol 3-phosphate (16:0) → CoA + phosphatidate (1-16:0, 2-18:1) | endoplasmic reticulum membrane | - | RHTO_05332 or RHTO_06718 | -
t_0097: CDP-diacylglycerol synthase (1-16:0, 2-18:1), endoplasmic reticulum membrane | H+ + phosphatidate (1-16:0, 2-18:1) + CTP → diphosphate + CDP-diacylglycerol (1-16:0, 2-18:1) | endoplasmic reticulum membrane | - | RHTO_01718 | -
t_0522: PI synthase (1-16:0, 2-18:1), endoplasmic reticulum membrane | CDP-diacylglycerol (1-16:0, 2-18:1) + myo-inositol → H+ + CMP + 1-phosphatidyl-1D-myo-inositol (1-16:0, 2-18:1) | endoplasmic reticulum membrane | - | RHTO_02741 | -
t_0546: PS synthase (1-16:0, 2-18:1), endoplasmic reticulum membrane | CDP-diacylglycerol (1-16:0, 2-18:1) + L-serine → H+ + CMP + phosphatidyl-L-serine (1-16:0, 2-18:1) | endoplasmic reticulum membrane | - | RHTO_00574 | -
t_0097_reverse | diphosphate + CDP-diacylglycerol (1-16:0, 2-18:1) → H+ + phosphatidate (1-16:0, 2-18:1) + CTP | endoplasmic reticulum membrane | - | RHTO_01718 | -
t_0300: PA phosphatase (1-16:0, 2-18:1), endoplasmic reticulum membrane | H2O + phosphatidate (1-16:0, 2-18:1) → phosphate + diglyceride (1-16:0, 2-18:1) | endoplasmic reticulum membrane | - | RHTO_04894 | -
t_0109: cholinephosphotransferase (1-16:0, 2-18:1), endoplasmic reticulum membrane | diglyceride (1-16:0, 2-18:1) + CDP-choline → H+ + CMP + phosphatidylcholine (1-16:0, 2-18:1) | endoplasmic reticulum membrane | - | RHTO_00276 | -
t_0312: PC (1-16:0, 2-18:1) diacylglycerol (1-16:0, 2-18:1) acyltransferase, endoplasmic reticulum membrane | diglyceride (1-16:0, 2-18:1) + phosphatidylcholine (1-16:0, 2-18:1) → triglyceride (1-16:0, 2-18:1, 3-18:1) + 1-acylglycerophosphocholine (16:0) | endoplasmic reticulum membrane | - | RHTO_01945 | -
t_0312_reverse | triglyceride (1-16:0, 2-18:1, 3-18:1) + 1-acylglycerophosphocholine (16:0) → diglyceride (1-16:0, 2-18:1) + phosphatidylcholine (1-16:0, 2-18:1) | endoplasmic reticulum membrane | - | RHTO_01945 | -
t_0163: DAG kinase (1-16:0, 2-18:1), endoplasmic reticulum membrane | diglyceride (1-16:0, 2-18:1) + CTP → H+ + phosphatidate (1-16:0, 2-18:1) + CDP | endoplasmic reticulum membrane | - | RHTO_06970 | -
t_0181: diacylglycerol acyltransferase (1-16:0, 2-18:1, 3-16:0), endoplasmic reticulum membrane | palmitoyl-CoA + diglyceride (1-16:0, 2-18:1) → CoA + triglyceride (1-16:0, 2-18:1, 3-16:0) | endoplasmic reticulum membrane | - | RHTO_00726 or RHTO_01962 | -
t_0182: diacylglycerol acyltransferase (1-16:0, 2-18:1, 3-18:0), endoplasmic reticulum membrane | stearoyl-CoA + diglyceride (1-16:0, 2-18:1) → CoA + triglyceride (1-16:0, 2-18:1, 3-18:0) | endoplasmic reticulum membrane | - | RHTO_00726 or RHTO_01962 | -
t_0183: diacylglycerol acyltransferase (1-16:0, 2-18:1, 3-18:1), endoplasmic reticulum membrane | oleoyl-CoA + diglyceride (1-16:0, 2-18:1) → CoA + triglyceride (1-16:0, 2-18:1, 3-18:1) | endoplasmic reticulum membrane | - | RHTO_00726 or RHTO_01962 | -
t_0318_reverse | triglyceride (1-16:0, 2-18:1, 3-18:1) + 1-acylglycerophosphocholine (18:0) → diglyceride (1-16:0, 2-18:1) + phosphatidylcholine (1-18:0, 2-18:1) | endoplasmic reticulum membrane | - | RHTO_01945 | -
t_0219: ethanolaminephosphotransferase (1-16:0, 2-18:1), endoplasmic reticulum membrane | diglyceride (1-16:0, 2-18:1) + CDP-ethanolamine → H+ + CMP + phosphatidylethanolamine (1-16:0, 2-18:1) | endoplasmic reticulum membrane | - | RHTO_06571 | -
t_0348: PE (1-16:0, 2-18:1) diacylglycerol (1-16:0, 2-18:1) acyltransferase, endoplasmic reticulum membrane | diglyceride (1-16:0, 2-18:1) + phosphatidylethanolamine (1-16:0, 2-18:1) → triglyceride (1-16:0, 2-18:1, 3-18:1) + 1-acylglycerophosphoethanolamine (16:0) | endoplasmic reticulum membrane | - | RHTO_01945 | -
t_0348_reverse | triglyceride (1-16:0, 2-18:1, 3-18:1) + 1-acylglycerophosphoethanolamine (16:0) → diglyceride (1-16:0, 2-18:1) + phosphatidylethanolamine (1-16:0, 2-18:1) | endoplasmic reticulum membrane | - | RHTO_01945 | -
t_0313: PC (1-16:0, 2-18:2) diacylglycerol (1-16:0, 2-18:1) acyltransferase, endoplasmic reticulum membrane | phosphatidylcholine (1-16:0, 2-18:2) + diglyceride (1-16:0, 2-18:1) → triglyceride (1-16:0, 2-18:1, 3-18:2) + 1-acylglycerophosphocholine (16:0) | endoplasmic reticulum membrane | - | RHTO_01945 | -
t_0313_reverse | triglyceride (1-16:0, 2-18:1, 3-18:2) + 1-acylglycerophosphocholine (16:0) → phosphatidylcholine (1-16:0, 2-18:2) + diglyceride (1-16:0, 2-18:1) | endoplasmic reticulum membrane | - | RHTO_01945 | -
t_0315: PC (1-16:0, 2-18:2) diacylglycerol (1-16:0, 2-18:2) acyltransferase, endoplasmic reticulum membrane | diglyceride (1-16:0, 2-18:2) + phosphatidylcholine (1-16:0, 2-18:2) → triglyceride (1-16:0, 2-18:2, 3-18:2) + 1-acylglycerophosphocholine (16:0) | endoplasmic reticulum membrane | - | RHTO_01945 | -
t_0315_reverse | triglyceride (1-16:0, 2-18:2, 3-18:2) + 1-acylglycerophosphocholine (16:0) → diglyceride (1-16:0, 2-18:2) + phosphatidylcholine (1-16:0, 2-18:2) | endoplasmic reticulum membrane | - | RHTO_01945 | -
t_0110: cholinephosphotransferase (1-16:0, 2-18:2), endoplasmic reticulum membrane | diglyceride (1-16:0, 2-18:2) + CDP-choline → phosphatidylcholine (1-16:0, 2-18:2) + H+ + CMP | endoplasmic reticulum membrane | - | RHTO_00276 | -
t_0331: PC phospholipase B (1-16:0, 2-18:2), endoplasmic reticulum membrane | phosphatidylcholine (1-16:0, 2-18:2) + H2O → linoleate + H+ + 1-acylglycerophosphocholine (16:0) | endoplasmic reticulum membrane | - | RHTO_01001 | -
t_0254: LPC phospholipase B (16:0), endoplasmic reticulum membrane | H2O + 1-acylglycerophosphocholine (16:0) → H+ + palmitate + sn-glycero-3-phosphocholine | endoplasmic reticulum membrane | - | RHTO_01001 | -
t_0314_reverse | triglyceride (1-16:0, 2-18:1, 3-18:3) + 1-acylglycerophosphocholine (16:0) → phosphatidylcholine (1-16:0, 2-18:3) + diglyceride (1-16:0, 2-18:1) | endoplasmic reticulum membrane | - | RHTO_01945 | -
t_0314: PC (1-16:0, 2-18:3) diacylglycerol (1-16:0, 2-18:1) acyltransferase, endoplasmic reticulum membrane | phosphatidylcholine (1-16:0, 2-18:3) + diglyceride (1-16:0, 2-18:1) → triglyceride (1-16:0, 2-18:1, 3-18:3) + 1-acylglycerophosphocholine (16:0) | endoplasmic reticulum membrane | - | RHTO_01945 | -
t_0320_reverse | triglyceride (1-16:0, 2-18:1, 3-18:3) + 1-acylglycerophosphocholine (18:0) → phosphatidylcholine (1-18:0, 2-18:3) + diglyceride (1-16:0, 2-18:1) | endoplasmic reticulum membrane | - | RHTO_01945 | -
t_0320: PC (1-18:0, 2-18:3) diacylglycerol (1-16:0, 2-18:1) acyltransferase, endoplasmic reticulum membrane | phosphatidylcholine (1-18:0, 2-18:3) + diglyceride (1-16:0, 2-18:1) → triglyceride (1-16:0, 2-18:1, 3-18:3) + 1-acylglycerophosphocholine (18:0) | endoplasmic reticulum membrane | - | RHTO_01945 | -
t_0350_reverse | triglyceride (1-16:0, 2-18:1, 3-18:3) + 1-acylglycerophosphoethanolamine (16:0) → phosphatidylethanolamine (1-16:0, 2-18:3) + diglyceride (1-16:0, 2-18:1) | endoplasmic reticulum membrane | - | RHTO_01945 | -
t_0350: PE (1-16:0, 2-18:3) diacylglycerol (1-16:0, 2-18:1) acyltransferase, endoplasmic reticulum membrane | phosphatidylethanolamine (1-16:0, 2-18:3) + diglyceride (1-16:0, 2-18:1) → triglyceride (1-16:0, 2-18:1, 3-18:3) + 1-acylglycerophosphoethanolamine (16:0) | endoplasmic reticulum membrane | - | RHTO_01945 | -
t_0356_reverse | triglyceride (1-16:0, 2-18:1, 3-18:3) + 1-acylglycerophosphoethanolamine (18:0) → phosphatidylethanolamine (1-18:0, 2-18:3) + diglyceride (1-16:0, 2-18:1) | endoplasmic reticulum membrane | - | RHTO_01945 | -
t_0356: PE (1-18:0, 2-18:3) diacylglycerol (1-16:0, 2-18:1) acyltransferase, endoplasmic reticulum membrane | phosphatidylethanolamine (1-18:0, 2-18:3) + diglyceride (1-16:0, 2-18:1) → triglyceride (1-16:0, 2-18:1, 3-18:3) + 1-acylglycerophosphoethanolamine (18:0) | endoplasmic reticulum membrane | - | RHTO_01945 | -
t_0354_reverse | triglyceride (1-16:0, 2-18:1, 3-18:1) + 1-acylglycerophosphoethanolamine (18:0) → diglyceride (1-16:0, 2-18:1) + phosphatidylethanolamine (1-18:0, 2-18:1) | endoplasmic reticulum membrane | - | RHTO_01945 | -
t_0318: PC (1-18:0, 2-18:1) diacylglycerol (1-16:0, 2-18:1) acyltransferase, endoplasmic reticulum membrane | diglyceride (1-16:0, 2-18:1) + phosphatidylcholine (1-18:0, 2-18:1) → triglyceride (1-16:0, 2-18:1, 3-18:1) + 1-acylglycerophosphocholine (18:0) | endoplasmic reticulum membrane | - | RHTO_01945 | -
t_0255: LPC phospholipase B (18:0), endoplasmic reticulum membrane | H2O + 1-acylglycerophosphocholine (18:0) → H+ + stearate + sn-glycero-3-phosphocholine | endoplasmic reticulum membrane | - | RHTO_01001 | -
t_0319_reverse | triglyceride (1-16:0, 2-18:1, 3-18:2) + 1-acylglycerophosphocholine (18:0) → phosphatidylcholine (1-18:0, 2-18:2) + diglyceride (1-16:0, 2-18:1) | endoplasmic reticulum membrane | - | RHTO_01945 | -
t_0319: PC (1-18:0, 2-18:2) diacylglycerol (1-16:0, 2-18:1) acyltransferase, endoplasmic reticulum membrane | phosphatidylcholine (1-18:0, 2-18:2) + diglyceride (1-16:0, 2-18:1) → triglyceride (1-16:0, 2-18:1, 3-18:2) + 1-acylglycerophosphocholine (18:0) | endoplasmic reticulum membrane | - | RHTO_01945 | -
t_0349_reverse | triglyceride (1-16:0, 2-18:1, 3-18:2) + 1-acylglycerophosphoethanolamine (16:0) → phosphatidylethanolamine (1-16:0, 2-18:2) + diglyceride (1-16:0, 2-18:1) | endoplasmic reticulum membrane | - | RHTO_01945 | -
t_0349: PE (1-16:0, 2-18:2) diacylglycerol (1-16:0, 2-18:1) acyltransferase, endoplasmic reticulum membrane | phosphatidylethanolamine (1-16:0, 2-18:2) + diglyceride (1-16:0, 2-18:1) → triglyceride (1-16:0, 2-18:1, 3-18:2) + 1-acylglycerophosphoethanolamine (16:0) | endoplasmic reticulum membrane | - | RHTO_01945 | -
t_0355_reverse | triglyceride (1-16:0, 2-18:1, 3-18:2) + 1-acylglycerophosphoethanolamine (18:0) → phosphatidylethanolamine (1-18:0, 2-18:2) + diglyceride (1-16:0, 2-18:1) | endoplasmic reticulum membrane | - | RHTO_01945 | -
t_0355: PE (1-18:0, 2-18:2) diacylglycerol (1-16:0, 2-18:1) acyltransferase, endoplasmic reticulum membrane | phosphatidylethanolamine (1-18:0, 2-18:2) + diglyceride (1-16:0, 2-18:1) → triglyceride (1-16:0, 2-18:1, 3-18:2) + 1-acylglycerophosphoethanolamine (18:0) | endoplasmic reticulum membrane | - | RHTO_01945 | -
t_0357_reverse | triglyceride (1-16:0, 2-18:2, 3-18:2) + 1-acylglycerophosphoethanolamine (18:0) → diglyceride (1-16:0, 2-18:2) + phosphatidylethanolamine (1-18:0, 2-18:2) | endoplasmic reticulum membrane | - | RHTO_01945 | -
t_0164: DAG kinase (1-16:0, 2-18:2), endoplasmic reticulum membrane | diglyceride (1-16:0, 2-18:2) + CTP → phosphatidate (1-16:0, 2-18:2) + H+ + CDP | endoplasmic reticulum membrane | - | RHTO_06970 | -
t_0098: CDP-diacylglycerol synthase (1-16:0, 2-18:2), endoplasmic reticulum membrane | phosphatidate (1-16:0, 2-18:2) + H+ + CTP → CDP-diacylglycerol (1-16:0, 2-18:2) + diphosphate | endoplasmic reticulum membrane | - | RHTO_01718 | -
t_0523: PI synthase (1-16:0, 2-18:2), endoplasmic reticulum membrane | CDP-diacylglycerol (1-16:0, 2-18:2) + myo-inositol → 1-phosphatidyl-1D-myo-inositol (1-16:0, 2-18:2) + H+ + CMP | endoplasmic reticulum membrane | - | RHTO_02741 | -
t_0547: PS synthase (1-16:0, 2-18:2), endoplasmic reticulum membrane | CDP-diacylglycerol (1-16:0, 2-18:2) + L-serine → phosphatidyl-L-serine (1-16:0, 2-18:2) + H+ + CMP | endoplasmic reticulum membrane | - | RHTO_00574 | -
t_0098_reverse | CDP-diacylglycerol (1-16:0, 2-18:2) + diphosphate → phosphatidate (1-16:0, 2-18:2) + H+ + CTP | endoplasmic reticulum membrane | - | RHTO_01718 | -
t_0301: PA phosphatase (1-16:0, 2-18:2), endoplasmic reticulum membrane | phosphatidate (1-16:0, 2-18:2) + H2O → diglyceride (1-16:0, 2-18:2) + phosphate | endoplasmic reticulum membrane | - | RHTO_04894 | -
t_0184: diacylglycerol acyltransferase (1-16:0, 2-18:2, 3-16:0), endoplasmic reticulum membrane | diglyceride (1-16:0, 2-18:2) + palmitoyl-CoA → triglyceride (1-16:0, 2-18:2, 3-16:0) + CoA | endoplasmic reticulum membrane | - | RHTO_00726 or RHTO_01962 | -
t_0185: diacylglycerol acyltransferase (1-16:0, 2-18:2, 3-18:0), endoplasmic reticulum membrane | diglyceride (1-16:0, 2-18:2) + stearoyl-CoA → triglyceride (1-16:0, 2-18:2, 3-18:0) + CoA | endoplasmic reticulum membrane | - | RHTO_00726 or RHTO_01962 | -
t_0186: diacylglycerol acyltransferase (1-16:0, 2-18:2, 3-18:1), endoplasmic reticulum membrane | diglyceride (1-16:0, 2-18:2) + oleoyl-CoA → triglyceride (1-16:0, 2-18:2, 3-18:1) + CoA | endoplasmic reticulum membrane | - | RHTO_00726 or RHTO_01962 | -
t_0220: ethanolaminephosphotransferase (1-16:0, 2-18:2), endoplasmic reticulum membrane | diglyceride (1-16:0, 2-18:2) + CDP-ethanolamine → phosphatidylethanolamine (1-16:0, 2-18:2) + H+ + CMP | endoplasmic reticulum membrane | - | RHTO_06571 | -
t_0351: PE (1-16:0, 2-18:2) diacylglycerol (1-16:0, 2-18:2) acyltransferase, endoplasmic reticulum membrane | diglyceride (1-16:0, 2-18:2) + phosphatidylethanolamine (1-16:0, 2-18:2) → triglyceride (1-16:0, 2-18:2, 3-18:2) + 1-acylglycerophosphoethanolamine (16:0) | endoplasmic reticulum membrane | - | RHTO_01945 | -
t_0321_reverse | triglyceride (1-16:0, 2-18:2, 3-18:2) + 1-acylglycerophosphocholine (18:0) → diglyceride (1-16:0, 2-18:2) + phosphatidylcholine (1-18:0, 2-18:2) | endoplasmic reticulum membrane | - | RHTO_01945 | -
t_0316: PC (1-16:0, 2-18:3) diacylglycerol (1-16:0, 2-18:2) acyltransferase, endoplasmic reticulum membrane | diglyceride (1-16:0, 2-18:2) + phosphatidylcholine (1-16:0, 2-18:3) → triglyceride (1-16:0, 2-18:2, 3-18:3) + 1-acylglycerophosphocholine (16:0) | endoplasmic reticulum membrane | - | RHTO_01945 | -
t_0316_reverse | triglyceride (1-16:0, 2-18:2, 3-18:3) + 1-acylglycerophosphocholine (16:0) → diglyceride (1-16:0, 2-18:2) + phosphatidylcholine (1-16:0, 2-18:3) | endoplasmic reticulum membrane | - | RHTO_01945 | -
t_0321: PC (1-18:0, 2-18:2) diacylglycerol (1-16:0, 2-18:2) acyltransferase, endoplasmic reticulum membrane | diglyceride (1-16:0, 2-18:2) + phosphatidylcholine (1-18:0, 2-18:2) → triglyceride (1-16:0, 2-18:2, 3-18:2) + 1-acylglycerophosphocholine (18:0) | endoplasmic reticulum membrane | - | RHTO_01945 | -
t_0351_reverse | triglyceride (1-16:0, 2-18:2, 3-18:2) + 1-acylglycerophosphoethanolamine (16:0) → diglyceride (1-16:0, 2-18:2) + phosphatidylethanolamine (1-16:0, 2-18:2) | endoplasmic reticulum membrane | - | RHTO_01945 | -
t_0322: PC (1-18:0, 2-18:3) diacylglycerol (1-16:0, 2-18:2) acyltransferase, endoplasmic reticulum membrane | diglyceride (1-16:0, 2-18:2) + phosphatidylcholine (1-18:0, 2-18:3) → triglyceride (1-16:0, 2-18:2, 3-18:3) + 1-acylglycerophosphocholine (18:0) | endoplasmic reticulum membrane | - | RHTO_01945 | -
t_0322_reverse | triglyceride (1-16:0, 2-18:2, 3-18:3) + 1-acylglycerophosphocholine (18:0) → diglyceride (1-16:0, 2-18:2) + phosphatidylcholine (1-18:0, 2-18:3) | endoplasmic reticulum membrane | - | RHTO_01945 | -
t_0352: PE (1-16:0, 2-18:3) diacylglycerol (1-16:0, 2-18:2) acyltransferase, endoplasmic reticulum membrane | diglyceride (1-16:0, 2-18:2) + phosphatidylethanolamine (1-16:0, 2-18:3) → triglyceride (1-16:0, 2-18:2, 3-18:3) + 1-acylglycerophosphoethanolamine (16:0) | endoplasmic reticulum membrane | - | RHTO_01945 | -
t_0352_reverse | triglyceride (1-16:0, 2-18:2, 3-18:3) + 1-acylglycerophosphoethanolamine (16:0) → diglyceride (1-16:0, 2-18:2) + phosphatidylethanolamine (1-16:0, 2-18:3) | endoplasmic reticulum membrane | - | RHTO_01945 | -
t_0357: PE (1-18:0, 2-18:2) diacylglycerol (1-16:0, 2-18:2) acyltransferase, endoplasmic reticulum membrane | diglyceride (1-16:0, 2-18:2) + phosphatidylethanolamine (1-18:0, 2-18:2) → triglyceride (1-16:0, 2-18:2, 3-18:2) + 1-acylglycerophosphoethanolamine (18:0) | endoplasmic reticulum membrane | - | RHTO_01945 | -
t_0358_reverse | triglyceride (1-16:0, 2-18:2, 3-18:3) + 1-acylglycerophosphoethanolamine (18:0) → diglyceride (1-16:0, 2-18:2) + phosphatidylethanolamine (1-18:0, 2-18:3) | endoplasmic reticulum membrane | - | RHTO_01945 | -
t_0358: PE (1-18:0, 2-18:3) diacylglycerol (1-16:0, 2-18:2) acyltransferase, endoplasmic reticulum membrane | diglyceride (1-16:0, 2-18:2) + phosphatidylethanolamine (1-18:0, 2-18:3) → triglyceride (1-16:0, 2-18:2, 3-18:3) + 1-acylglycerophosphoethanolamine (18:0) | endoplasmic reticulum membrane | - | RHTO_01945 | -
t_0359_reverse | triglyceride (1-16:0, 2-18:3, 3-18:3) + 1-acylglycerophosphoethanolamine (18:0) → diglyceride (1-16:0, 2-18:3) + phosphatidylethanolamine (1-18:0, 2-18:3) | endoplasmic reticulum membrane | - | RHTO_01945 | -
t_0111: cholinephosphotransferase (1-16:0, 2-18:3), endoplasmic reticulum membrane | diglyceride (1-16:0, 2-18:3) + CDP-choline → phosphatidylcholine (1-16:0, 2-18:3) + H+ + CMP | endoplasmic reticulum membrane | - | RHTO_00276 | -
t_0317: PC (1-16:0, 2-18:3) diacylglycerol (1-16:0, 2-18:3) acyltransferase, endoplasmic reticulum membrane | diglyceride (1-16:0, 2-18:3) + phosphatidylcholine (1-16:0, 2-18:3) → triglyceride (1-16:0, 2-18:3, 3-18:3) + 1-acylglycerophosphocholine (16:0) | endoplasmic reticulum membrane | - | RHTO_01945 | -
t_0317_reverse | triglyceride (1-16:0, 2-18:3, 3-18:3) + 1-acylglycerophosphocholine (16:0) → diglyceride (1-16:0, 2-18:3) + phosphatidylcholine (1-16:0, 2-18:3) | endoplasmic reticulum membrane | - | RHTO_01945 | -
t_0165: DAG kinase (1-16:0, 2-18:3), endoplasmic reticulum membrane | diglyceride (1-16:0, 2-18:3) + CTP → phosphatidate (1-16:0, 2-18:3) + H+ + CDP | endoplasmic reticulum membrane | - | RHTO_06970 | -
t_0099: CDP-diacylglycerol synthase (1-16:0, 2-18:3), endoplasmic reticulum membrane | phosphatidate (1-16:0, 2-18:3) + H+ + CTP → CDP-diacylglycerol (1-16:0, 2-18:3) + diphosphate | endoplasmic reticulum membrane | - | RHTO_01718 | -